One subsystem of AGORA2 Streptococcus agalactiae FSL S3 277, a genome-scale metabolic model of Streptococcus agalactiae FSL S3 277, version 2.01: 17 reactions and 26 genes.

- 5-Dehydro-D-gluconate + proton + Nicotinamide adenine dinucleotide phosphate - reduced <-> D-gluconate + Nicotinamide adenine dinucleotide phosphate in the cytosol. 5-dehydro-D-gluconate reductase (EC 1.1.1.69), encoded by dhuD [WP_000139173.1].
- ATP + 2-deoxy-D-ribose -> 2-deoxy-D-ribose 5-phosphate(2-) + ADP + proton in the cytosol. Deoxyribokinase (EC 2.7.1.15), encoded by WP_000065862.1 or SAG0021_RS114660.
- 2-deoxy-D-ribose 5-phosphate(2-) <-> Acetaldehyde + Glyceraldehyde 3-phosphate in the cytosol. 2-Deoxy-D-ribose-5-phosphate acetaldehyde-lyase (EC 4.1.2.4), encoded by SAG0021_RS122400.
- 2-Dehydro-3-deoxy-D-gluconate 6-phosphate <-> Glyceraldehyde 3-phosphate + Pyruvate in the cytosol. 2-dehydro-3-deoxy-D-gluconate-6-phosphate (EC 4.1.2.14), encoded by 1154781.3.763_1.peg or 1154781.3.777_1.peg.
- Glyceraldehyde 3-phosphate + Sedoheptulose 7-phosphate <-> D-Erythrose 4-phosphate + D-Fructose 6-phosphate in the cytosol. Transaldolase (EC 2.2.1.2), encoded by 1154781.3.742_41.peg.
- Sedoheptulose 1,7-bisphosphate <-> Dihydroxyacetone phosphate + D-Erythrose 4-phosphate in the cytosol. Sedoheptulose 1,7-bisphosphate D-glyceraldehyde-3-phosphate-lyase (EC 4.1.2.13), encoded by SAG0021_RS114995.
- D-Erythrose 4-phosphate + D-xylulose 5-phosphate(2-) <-> D-Fructose 6-phosphate + Glyceraldehyde 3-phosphate in the cytosol. Transketolase (EC 2.2.1.1), encoded by 1154781.3.1533_43.peg or 1154781.3.1534_44.peg or 1154781.3.920_42.peg.
- alpha-D-Ribose 5-phosphate + D-xylulose 5-phosphate(2-) <-> Glyceraldehyde 3-phosphate + Sedoheptulose 7-phosphate in the cytosol. Transketolase (EC 2.2.1.1), encoded by 1154781.3.1533_43.peg or 1154781.3.1534_44.peg or 1154781.3.920_42.peg.
- ATP + Sedoheptulose 7-phosphate -> ADP + proton + Sedoheptulose 1,7-bisphosphate in the cytosol. ATPSedoheptulose 7-phosphate 1-phosphotransferase (EC 2.7.1.11), encoded by SAG0021_RS120660 or SAG0021_RS119460.
- Sedoheptulose + ATP <-> Sedoheptulose 1-phosphate + ADP + proton in the cytosol. ATP:Sedoheptulose 1-Phosphotransferase (EC 2.7.1.3), encoded by SAG0021_RS120615.
- ATP + D-ribose -> ADP + proton + alpha-D-Ribose 5-phosphate in the cytosol. Ribokinase (EC 2.7.1.15), encoded by SAG0021_RS114660 or WP_000065862.1.
- ATP + alpha-D-Ribose 5-phosphate <-> AMP + proton + 5-Phospho-alpha-D-ribose 1-diphosphate in the cytosol. Phosphoribosylpyrophosphate Synthetase (EC 2.7.6.1), encoded by SAG0021_RS119600 or SAG0021_RS117985.
- alpha-D-Ribose 5-phosphate <-> D-ribulose 5-phosphate(2-) in the cytosol. Ribose-5-Phosphate Isomerase (EC 5.3.1.6), encoded by 1154781.3.1504_39.peg.
- D-ribulose 5-phosphate(2-) <-> D-xylulose 5-phosphate(2-) in the cytosol. Ribulose 5-Phosphate 3-Epimerase (EC 5.1.3.1), encoded by (WP_000106175.1 or SAG0021_RS115575) or (SAG0021_RS116255 or WP_000139158.1).
- hydrogenphosphate + D-xylulose 5-phosphate(2-) -> Acetyl phosphate + Glyceraldehyde 3-phosphate + Water in the cytosol. D-Xylulose 5-phosphate D-glyceraldehyde-3-phosphate-lyase (EC 4.1.2.22), encoded by SAG0021_RS115895 or WP_001288411.1.
- ATP + D-ribulose -> ADP + proton + D-ribulose 5-phosphate(2-) in the cytosol. D-Ribulokinase (EC 2.7.1.47), encoded by WP_000280431.1 or SAG0021_RS122895.
- ATP + D-xylulose -> ADP + proton + D-xylulose 5-phosphate(2-) in the cytosol. Xylulokinase (EC 2.7.1.17), encoded by SAG0021_RS118210.

Subsystem: Pentose phosphate pathway